One subsystem of Klebsiella_oxytoca_Metacyc (JunGeng/Microbiota-D3), a genome-scale metabolic model of Klebsiella oxytoca: 4 reactions and 8 genes.

reaction | equation | compartment | EC | gene rule | PMID
D-glucarate dehydratase | D-glucarate -> 5-dehydro-4-deoxy-D-glucarate + H2O | system | 4.2.1.40 | WP_014226600.1 or WP_047722989.1 | -
alpha-dehydro-beta-deoxy-D-glucarate aldolase | 5-dehydro-4-deoxy-D-glucarate <-> pyruvate + tartronate semialdehyde | system | 4.1.2.20 | WP_025108328.1 | -
tartronate semialdehyde reductase | NADH-P-OR-NOP + H+ + tartronate semialdehyde -> (R)-glycerate + NAD(P)+ | system | 1.1.1.60 | garR | -
glycerate 2-kinase | ATP + (R)-glycerate -> 2-phospho-D-glycerate + ADP + H+ | system | 2.7.1.165 | WP_014226599.1 or WP_032748359.1 or WP_047722884.1 or WP_047722942.1 | -

Genes: WP_025108328.1, WP_014226600.1, WP_047722989.1, WP_014226599.1, WP_032748359.1, WP_047722884.1, WP_047722942.1, garR

Subsystem: D-glucarate degradation I